Inorganic Ion Transport and Metabolism in an organism or community that the file does not name
Subsystem of CL_bin_1_pep (JianfengLiu1/Biohydrogen_GEMs_iMeta), a genome-scale metabolic model of an organism or community that the file does not name. It holds 17 reactions and 9 genes.
The model file names no subsystems; reactions are grouped by the subsystem or pathway that their identifiers have in BiGG, VMH, KEGG or MetaCyc, so a group may be only a fragment of its pathway.

- Calcium [cytosol] + Sodium [periplasm] ⇌ Calcium [periplasm] + Sodium [cytosol]. Calcium / sodium antiporter (1:1), encoded by CL_bin_1_GM000875.
- Hydrogen cyanide + Thiosulfate → H+ + Sulfite + Thiocyanate in the periplasm. Cyanide sulfurtransferase (periplasmic) (EC 2.8.1.1), no gene assigned.
- 2 Citrate + Iron (Fe3+) → Fe(III)dicitrate in the extracellular space. Dicitrate Fe(III) binding (spontaneous), spontaneous (no gene).
- Hydrogen sulfide + 2 O2 → 2 H+ + Sulfate in the cytosol. Hydrogen sulfide oxidation, spontaneous (no gene).
- 2 H+ [periplasm] + Sodium [cytosol] → 2 H+ [cytosol] + Sodium [periplasm]. Sodium proton antiporter (H:NA is 2) (periplasm), encoded by CL_bin_1_GM001356.
- H+ [periplasm] + Sodium [cytosol] → H+ [cytosol] + Sodium [periplasm]. Sodium transport out via proton antiport (cytoplasm to periplasm), encoded by CL_bin_1_GM002077.
- Ammonium [periplasm] ⇌ Ammonium [cytosol]. Ammonia reversible transport (periplasm), spontaneous (no gene).
- Nitric oxide [periplasm] ⇌ Nitric oxide [cytosol]. NO transport (diffusion), spontaneous (no gene).
- O2 [periplasm] ⇌ O2 [cytosol]. O2 transport via diffusion (periplasm), spontaneous (no gene).
- H+ [periplasm] + Zinc [cytosol] → H+ [cytosol] + Zinc [periplasm]. Zinc (Zn+2) transport out via proton antiport (periplasm), encoded by CL_bin_1_GM000758.
- Thiosulfate [periplasm] + ATP [cytosol] + H2O [cytosol] → ADP [cytosol] + H+ [cytosol] + Phosphate [cytosol] + Thiosulfate [cytosol]. Thiosulfate transport via ABC system (periplasm) (EC 3.6.3.25), no gene assigned.
- Cadmium [cytosol] + H+ [periplasm] → Cadmium [periplasm] + H+ [cytosol]. Cadmium (Cd+2) transport out via proton antiport (periplasm), encoded by CL_bin_1_GM000758.
- Cadmium [periplasm] → Cadmium [cytosol]. Cadmium (+2) transport in via permease (no H+), no gene assigned.
- H+ [periplasm] + Potassium [periplasm] → H+ [cytosol] + Potassium [cytosol]. Potassium transport in via proton symport (periplasm), encoded by CL_bin_1_GM001456 or (CL_bin_1_GM001456 and CL_bin_1_GM001458).
- H+ [periplasm] + Potassium [cytosol] → H+ [cytosol] + Potassium [periplasm]. Potassium transport out via proton antiport (periplasm), encoded by CL_bin_1_GM000743.
- 2 H+ [periplasm] + Magnesium [cytosol] → 2 H+ [cytosol] + Magnesium [periplasm]. Magnesium (Mg+2) transport in/out via proton antiport (periplasm), no gene assigned.
- ATP [cytosol] + H2O [cytosol] + Magnesium [periplasm] → ADP [cytosol] + H+ [cytosol] + Magnesium [cytosol] + Phosphate [cytosol]. Magnesium (Mg+2) ABC transporter (ubtake, periplasm) (EC 3.6.3.2), encoded by CL_bin_1_GM000934 and CL_bin_1_GM001412.